One subsystem of KBase model GCF_000009365.1, a genome-scale metabolic model of Alcanivorax borkumensis SK2: 4 reactions and 5 genes.
The model file names no subsystems; reactions are grouped by the subsystem or pathway that their identifiers have in BiGG, VMH, KEGG or MetaCyc, so a group may be only a fragment of its pathway.

reaction | equation | compartment | EC | gene rule | PMID
AMP,sulfite:thioredoxin-disulfide oxidoreductase(adenosine-5'-phosphosulfate-forming) | APS + trdrd → AMP + H+ + Sulfite + trdox | cytosol | 1.8.4.10 | ABO_RS08725 | -
thiosulfate:cyanide sulfurtranserase | HCN + H2S2O3 ⇌ H+ + Sulfite + Thiocyanate | cytosol | 2.8.1.1 | ABO_RS09890 | -
hydrogen-sulfide:NADP+ oxidoreductase | 3 H2O + 3 NADP + H2S ⇌ 3 NADPH + 3 H+ + Sulfite | cytosol | 1.8.1.2, 1.8.2.2 | ABO_RS06130 and ABO_RS10915 and ABO_RS10910 | -
adenosine 3',5'-bisphosphate,sulfite:oxidized-thioredoxin oxidoreductase (3'-phosphoadenosine-5'-phosphosulfate -forming) | 3-phosphoadenylylsulfate + trdrd → Adenosine 3-5-bisphosphate + H+ + Sulfite + trdox | cytosol | 1.8.4.8 | ABO_RS08725 | -

Genes: ABO_RS08725, ABO_RS09890, ABO_RS06130, ABO_RS10915, ABO_RS10910

Subsystem: Sulfur metabolism